One subsystem of SRR9219873.asm1 (Gibbons-Lab/2021_microbiome_course_data), a genome-scale metabolic model of an organism or community that the file does not name: 11 reactions and 10 genes.
The model file names no subsystems; reactions are grouped by the subsystem or pathway that their identifiers have in BiGG, VMH, KEGG or MetaCyc, so a group may be only a fragment of its pathway.

- DGDP + H+ + Phosphoenolpyruvate => DGTP + Pyruvate in the cytosol. DGTP:pyruvate 2-O-phosphotransferase, cytosol (EC 2.7.1.40), encoded by k141_41_114 or k141_41_294. Rhea 30791, 30792; KEGG R01858; MetaNetX MNXR95613.
- Allantoin [extracellular space] + H+ [extracellular space] => Allantoin [cytosol] + H+ [cytosol]. Allantoin transport in via proton symport, encoded by k141_124_36. MetaNetX MNXR95770.
- ATP + Reduced FMN => DATP + FMN C17H19N4O9P + H2O in the cytosol. ANTDR, encoded by k141_101_8.
- ATP + Deoxyguanosine => ADP + DGMP + H+ in the cytosol. Deoxyguanosine kinase (EC 2.7.1.113, 2.7.1.145, 2.7.1.74), encoded by k141_43_28. Rhea 19201, 19202; KEGG R01967; MetaNetX MNXR97323.
- ATP + GTP + 6 H+ => AMP + PppGpp in the cytosol. GDPDPKE, encoded by k141_43_26.
- H2O + PppGpp => 8 H+ + Phosphate + Guanosine 3',5'-bis(diphosphate) in the cytosol. GDTPR, encoded by k141_116_236.
- H2O + PppGpp => GTP + 7 H+ + Diphosphate in the cytosol. PPGPPDPE, encoded by k141_43_26.
- Guanosine + H2O => Guanine + D-Ribose in the cytosol. Ribosylpyrimidine nucleosidase (EC 3.2.2.1, 3.2.2.8), encoded by k141_23_69 or k141_70_85. Rhea 30771, 30772; KEGG R01677; MetaNetX MNXR100392.
- ATP + IDP <=> ADP + ITP in the cytosol. Nucleoside diphosphate kinase  ATPIDP (EC 2.7.4.6), encoded by k141_116_256. Rhea 30347, 30348; KEGG R00722; MetaNetX MNXR101941.
- Reduced FMN + GTP => DGTP + FMN C17H19N4O9P + H2O in the cytosol. RNTR2_2, encoded by k141_101_8.
- DADP + H+ + Phosphoenolpyruvate => DATP + Pyruvate in the cytosol. DATP:pyruvate O2-phosphotransferase Purine metabolism EC:2.7.1.40, encoded by k141_41_294. Rhea 30727, 30728; KEGG R01138; MetaNetX MNXR97145.

Subsystem: Purine metabolism